Nucleotide Metabolism in Bifidobacterium adolescentis ATCC 15703
Subsystem of Bifidobacterium adolescentis ATCC 15703 (Lishijiagg/GEM_for_AI_training), a genome-scale metabolic model of Bifidobacterium adolescentis ATCC 15703. It holds 3 reactions and 3 genes.
The model file names no subsystems; reactions are grouped by the subsystem or pathway that their identifiers have in BiGG, VMH, KEGG or MetaCyc, so a group may be only a fragment of its pathway.

reaction | equation | compartment | EC | gene rule | PMID
Adenylate kinase (Inorganic triphosphate) | AMP + Triphosphate(5-) <=> ADP + Diphosphate | cytosol | 2.7.4.3 | 367928.17.peg.370 | -
CTP Synthase (NH3) | ATP-energy + Ammonium + UTP => ADP + CTP + 2 Proton + Hydrogenphosphate | cytosol | 6.3.4.2 | 367928.17.peg.761 | -
Phosphoribosylaminoimidazole carboxylase | 5-amino-1-(5-phospho-D-ribosyl)imidazole + ATP-energy + Bicarbonate => 5-amino-1-(5-phospho-D-ribosyl)imidazole-4-carboxylate + ADP + Proton + Hydrogenphosphate | cytosol | - | 367928.6.557_9.peg | -